Automatically generated model for Zebrafish-Brain-het - Zebrafish-Brain-het (SimonLammmm/ad-pd-retinoid): Reactions with no subsystem
Organism: an organism or community that the file does not name
11 reactions.

- AMP + UTP => ADP + UDP in the mitochondrial matrix. Uridine triphosphate:AMP phosphotransferase; [mitochondria] (EC 2.7.4.10), no gene assigned. KEGG R00157.
- 2-Oxoglutarate + Lipoamide-E => CO2 + S-Succinyldihydrolipoamide-E in the mitochondrial matrix. 2-oxoglutarate:[dihydrolipoyllysine-residue succinyltransferase]-lipoyllysine 2-oxidoreductase (decarboxylating, acceptor-succinylating) [mitochondria] (EC 1.2.4.2), no gene assigned. KEGG R01700.
- 3-Methyl-2-oxobutanoate + Lipoamide-E => CO2 + S-(2-Methylpropanoyl)-dihydrolipoamide-E in the mitochondrial matrix. 3-methyl-2-oxobutanoate:[dihydrolipoyllysine-residue (2-methylpropanoyl)transferase] lipoyllysine 2-oxidoreductase (decarboxylating, acceptor-2-methylpropanoylating) [mitochondria] (EC 1.2.4.4), no gene assigned. KEGG R01701.
- 4-Methyl-2-oxopentanoate + Lipoamide-E => CO2 + S-(3-Methylbutanoyl)-dihydrolipoamide in the mitochondrial matrix. 4-methyl-2-oxopentanoate:[dihydrolipoyllysine-residue (2-methylpropanoyl)transferase] lipoyllysine 2-oxidoreductase (decarboxylating, acceptor-2-methylpropanoylating) [mitochondria] (EC 1.2.4.4), no gene assigned. KEGG R01702.
- H2O [cytoplasm] + ATP [cytoplasm] + Biotin [extracellular space] + 2 Sodium [extracellular space] => ADP [cytoplasm] + Phosphate [cytoplasm] + proton [cytoplasm] + Biotin [cytoplasm] + 2 Sodium [cytoplasm]. Biotin transport via sodium symport, no gene assigned.
- Nicotinamide adenine dinucleotide + 1,2-Propanediol => Nicotinamide adenine dinucleotide - reduced + proton + L-Lactaldehyde in the cytoplasm. alcohol dehydrogenase (L-1,2-propanediol) [cytosol], no gene assigned.
- Flavin adenine dinucleotide oxidized + Glycerol 3-phosphate => Dihydroxyacetone phosphate + Flavin adenine dinucleotide reduced in the mitochondrial matrix. glycerophosphate shuttle for trasnfer of reducing equivalents  [mitochondria] (EC 1.1.5.3), no gene assigned. KEGG R08657.
- ATP + Bicarbonate + Holo-[carboxylase] <=> ADP + Phosphate + Carboxybiotin-carboxyl-carrier protein in the mitochondrial matrix. biotin-carboxyl-carrier-protein:carbon-dioxide ligase (ADP-forming) [mitochondria] (EC 6.3.4.14), no gene assigned. KEGG R04385.
- Acetyl-CoA + Carboxybiotin-carboxyl-carrier protein <=> Malonyl-CoA + Holo-[carboxylase] in the mitochondrial matrix. Acetyl-CoA:carbon-dioxide ligase (ADP-forming) [mitochondria] (EC 6.4.1.2), no gene assigned. KEGG R04386.
- 175 H2O + 175 ATP + primed glycogenin (glycogenin-8[1,4-Glc]) => 175 ADP + 175 Phosphate + 15 L-Glutamate + 18 Glycine + 22 L-Alanine + 18 L-Lysine + 26 L-Aspartate + 12 L-Arginine + 14 L-Glutamine + 31 L-Serine + 8 L-Methionine + 7 L-tryptophan + 20 L-Phenylalanine + 13 L-Tyrosine + 6 L-Cysteine + 39 L-Leucine + 9 L-histidine + 15 L-Proline + 12 L-Asparagine + 28 L-Valine + 25 L-Threonine + 12 L-Isoleucine in the cytoplasm. Protein degradation, no gene assigned.
- 1400 H2O + 1400 ATP + 15 L-Glutamate + 18 Glycine + 22 L-Alanine + 18 L-Lysine + 26 L-Aspartate + 12 L-Arginine + 14 L-Glutamine + 31 L-Serine + 8 L-Methionine + 7 L-tryptophan + 20 L-Phenylalanine + 13 L-Tyrosine + 6 L-Cysteine + 39 L-Leucine + 9 L-histidine + 15 L-Proline + 12 L-Asparagine + 28 L-Valine + 25 L-Threonine + 12 L-Isoleucine => 1050 ADP + 1050 Phosphate + 350 Diphosphate + 350 AMP + primed glycogenin (glycogenin-8[1,4-Glc]) in the cytoplasm. glycogenin  Protein assembly, no gene assigned.